Path2Models BMID000000140338: Pyrimidine metabolism
Organism: Flexistipes sinusarabici (strain DSM 4947 / MAS 10)
41 reactions and 37 genes.
The model assigns no subsystems; reactions are grouped by the KEGG pathway of their KEGG reaction, so a group may be only a fragment of its pathway. Arrows are two-way because the pipeline did not curate directions.

1. ATP:UMP phosphotransferase, EC 2.7.4.14, 2.7.4.22, 2.7.4.25, 2.7.4.4
   UDP + ADP <-> ATP + UMP(2-)  (intracellular)
   Genes: Flexsi_0020 or Flexsi_1839

2. UMP:diphosphate phospho-alpha-D-ribosyltransferase, EC 2.4.2.9
   uracil + 5-phosphoribosyl diphosphate <-> diphosphate(3-) + UMP(2-)  (intracellular)
   Genes: Flexsi_0716 or Flexsi_1057

3. Orotidine-5'-phosphate:diphosphate phospho-alpha-D-ribosyl-transferase, EC 2.4.2.10
   orotate + 5-phosphoribosyl diphosphate <-> diphosphate(3-) + orotidine 5'-phosphate(3-)  (intracellular)
   Genes: Flexsi_1108

4. orotidine-5'-phosphate carboxy-lyase (UMP-forming), EC 4.1.1.23
   H(+) + orotidine 5'-phosphate(3-) <-> CO(2) + UMP(2-)  (intracellular)
   Genes: Flexsi_1107

5. Uridine 5'-monophosphate phosphohydrolase, EC 3.1.3.1, 3.1.3.2, 3.1.3.25, 3.1.3.31, 3.1.3.5, 3.1.4.16
   H2O + UMP(2-) <-> uridine + phosphate  (intracellular)
   Genes: Flexsi_1501

6. Uridine triphosphate pyrophosphohydrolase, EC 3.1.3.31, 3.1.4.1, 3.6.1.19, 3.6.1.23, 3.6.1.8, 3.6.1.9
   H(+) + diphosphate(3-) + UMP(2-) <-> UTP (3-) + H2O  (intracellular)
   Genes: Flexsi_1830

7. UTP:RNA uridylyltransferase, EC 2.7.7.48, 2.7.7.52, 2.7.7.6
   diphosphate(3-) + A 3'-phosphopolynucleotide <-> UTP (3-) + A 3'-phosphopolynucleotide  (intracellular)
   Genes: Flexsi_0457 or Flexsi_0458 or Flexsi_0491 or Flexsi_1564

8. polyribonucleotide:phosphate uridylyltransferase, EC 2.7.7.8
   UDP + A 3'-phosphopolynucleotide <-> A 3'-phosphopolynucleotide + phosphate  (intracellular)
   Genes: Flexsi_1475

9. CTP:RNA cytidylyltransferase (DNA-directed), EC 2.7.7.48, 2.7.7.6
   A 3'-phosphopolynucleotide + CTP(3-) <-> diphosphate(3-) + A 3'-phosphopolynucleotide  (intracellular)
   Genes: Flexsi_0457 or Flexsi_0458 or Flexsi_0491 or Flexsi_1564

10. polyribonucleotide:phosphate cytidylyltransferase, EC 2.7.7.8
   CDP + A 3'-phosphopolynucleotide <-> A 3'-phosphopolynucleotide + phosphate  (intracellular)
   Genes: Flexsi_1475

11. Deoxycytidine triphosphate:DNA deoxynucleotidyltransferase (DNA-directed), EC 2.7.7.7
   diphosphate(3-) + DNA <-> dCTP(3-) + DNA  (intracellular)
   Genes: Flexsi_0002 or Flexsi_0102 or Flexsi_0286 or Flexsi_0294 or Flexsi_0445 or Flexsi_1307 or Flexsi_1388 or Flexsi_1627 or Flexsi_2166

12. 2'-Deoxyuridine 5'-triphosphate:oxydized-thioredoxin 2'-oxidoreductase, EC 1.17.4.2
   thioredoxin + CTP(3-) <-> thioredoxin disulfide + H2O + dCTP(3-)  (intracellular)
   Genes: Flexsi_0777

13. ATP:dCDP phosphotransferase, EC 2.7.4.6
   H(+) + ATP + dCDP <-> dCTP(3-) + ADP  (intracellular)
   Genes: Flexsi_0080

14. 2'-Deoxyuridine 5'-diphosphate:oxidized-thioredoxin 2'-oxidoreductase, EC 1.17.4.1
   thioredoxin + UDP <-> thioredoxin disulfide + H2O + dUDP  (intracellular)
   Genes: Flexsi_1123

15. ATP:dUDP phosphotransferase, EC 2.7.4.6
   H(+) + ATP + dUDP <-> dUTP(3-) + ADP  (intracellular)
   Genes: Flexsi_0080

16. 2'-Deoxyuridine 5'-triphosphate:oxydized-thioredoxin 2'-oxidoreductase, EC 1.17.4.2
   thioredoxin disulfide + H2O + dUTP(3-) <-> UTP (3-) + thioredoxin  (intracellular)
   Genes: Flexsi_0777

17. NADPH:oxidized-thioredoxin oxidoreductase, EC 1.6.4.5, 1.8.1.9
   H(+) + thioredoxin disulfide + NADPH <-> thioredoxin + NADP(+)  (intracellular)
   Genes: Flexsi_1004

18. 5,10-methylenetetrahydrofolate,NADPH:dUMP C-methyltransferase, EC 2.1.1.148
   H(+) + (6R)-5,10-methylenetetrahydrofolate + dUMP + NADPH <-> dTMP + NADP(+) + (6S)-5,6,7,8-tetrahydrofolate  (intracellular)
   Genes: Flexsi_1957

19. ATP:dTMP phosphotransferase, EC 2.7.4.12, 2.7.4.9
   dTDP + ADP <-> dTMP + ATP  (intracellular)
   Genes: Flexsi_0103

20. Thymidylate 5'-phosphohydrolase, EC 3.1.3.35, 3.1.3.5
   H2O + dTMP <-> thymidine + phosphate  (intracellular)
   Genes: Flexsi_1501

21. 2'-Deoxycytidine diphosphate:oxidized-thioredoxin 2'-oxidoreductase, EC 1.17.4.1
   thioredoxin + CDP <-> thioredoxin disulfide + H2O + dCDP  (intracellular)
   Genes: Flexsi_1123

22. ATP:dCMP phosphotransferase, EC 2.7.4.14, 2.7.4.25, 2.7.4.-
   dCDP + ADP <-> dCMP(2-) + ATP  (intracellular)
   Genes: Flexsi_1839

23. 2'-Deoxycytidine 5'-monophosphate phosphohydrolase, EC 3.1.3.-, 3.1.3.5
   H2O + dCMP(2-) <-> 2'-deoxycytidine + phosphate  (intracellular)
   Genes: Flexsi_1501

24. dCMP aminohydrolase, EC 3.5.4.12, 3.5.4.14
   H(+) + H2O + dCMP(2-) <-> NH4(+) + dUMP  (intracellular)
   Genes: Flexsi_1440

25. dUTP nucleotidohydrolase, EC 3.6.1.19, 3.6.1.23
   H2O + dUTP(3-) <-> H(+) + diphosphate(3-) + dUMP  (intracellular)
   Genes: Flexsi_1474 or Flexsi_1830

26. ATP:dUMP phosphotransferase, EC 2.7.4.14, 2.7.4.22, 2.7.4.25, 2.7.4.4, 2.7.4.9, 2.7.4.-
   dUDP + ADP <-> dUMP + ATP  (intracellular)
   Genes: Flexsi_0103

27. deoxythymidine triphosphate:DNA deoxynucleotidyltransferase (DNA-directed), EC 2.7.7.7
   diphosphate(3-) + DNA <-> dTTP(3-) + DNA  (intracellular)
   Genes: Flexsi_0002 or Flexsi_0102 or Flexsi_0286 or Flexsi_0294 or Flexsi_0445 or Flexsi_1307 or Flexsi_1388 or Flexsi_1627 or Flexsi_2166

28. ATP:dTDP phosphotransferase, EC 2.7.4.6
   H(+) + dTDP + ATP <-> dTTP(3-) + ADP  (intracellular)
   Genes: Flexsi_0080

29. UTP:ammonia ligase (ADP-forming), EC 6.3.4.2
   2 H(+) + CTP(3-) + ADP + phosphate <-> UTP (3-) + NH4(+) + ATP  (intracellular)
   Genes: Flexsi_0977

30. ATP:UDP phosphotransferase, EC 2.7.4.6
   H(+) + UDP + ATP <-> UTP (3-) + ADP  (intracellular)
   Genes: Flexsi_0080

31. UTP:L-glutamine amido-ligase (ADP-forming), EC 6.3.4.2
   2 H(+) + CTP(3-) + ADP + L-glutamate + phosphate <-> UTP (3-) + H2O + ATP + L-glutamine zwitterion  (intracellular)
   Genes: Flexsi_0977

32. hydrogen-carbonate:L-glutamine amido-ligase (ADP-forming, carbamate-phosphorylating), EC 6.3.5.5
   H2O + 2 ATP + L-glutamine zwitterion + bicarbonate <-> 2 H(+) + carbamoyl phosphate(2-) + 2 ADP + L-glutamate + phosphate  (intracellular)
   Genes: Flexsi_1218 or Flexsi_1912

33. carbamoyl-phosphate:L-aspartate carbamoyltransferase, EC 2.1.3.2
   H(+) + N-carbamoyl-L-aspartate(2-) + phosphate <-> carbamoyl phosphate(2-) + L-aspartate(1-)  (intracellular)
   Genes: Flexsi_0715

34. dCDP nucleotidohydrolase, EC 3.6.1.12, 3.6.1.15, 3.6.1.19, 3.6.1.6, 3.6.1.9
   H2O + dCDP <-> H(+) + dCMP(2-) + phosphate  (intracellular)
   Genes: Flexsi_1839

35. (S)-dihydroorotate:fumarate oxidoreductase, EC 1.3.98.1
   orotate + succinate(2-) <-> (S)-dihydroorotate + fumarate(2-)  (intracellular)
   Genes: Flexsi_1216 or Flexsi_2303

36. (S)-dihydroorotate amidohydrolase, EC 3.5.2.3
   H2O + (S)-dihydroorotate <-> H(+) + N-carbamoyl-L-aspartate(2-)  (intracellular)
   Genes: Flexsi_0714

37. (S)-dihydroorotate:quinone oxidoreductase, EC 1.3.5.2
   orotate + a quinol <-> a quinone + (S)-dihydroorotate  (intracellular)
   Genes: Flexsi_1216 or Flexsi_2303

38. (S)-dihydroorotate:NAD+ oxidoreductase, EC 1.3.1.14, 1.3.3.2, 1.3.99.11
   H(+) + NADH(2-) + orotate <-> (S)-dihydroorotate + NAD(+)  (intracellular)
   Genes: Flexsi_1216 or Flexsi_2303

39. ATP:CDP phosphotransferase, EC 2.7.4.3, 2.7.4.6
   H(+) + CDP + ATP <-> CTP(3-) + ADP  (intracellular)
   Genes: Flexsi_0080

40. ATP:CMP phosphotransferase, EC 2.7.4.14, 2.7.4.25, 2.7.4.3
   CDP + ADP <-> ATP + CMP  (intracellular)
   Genes: Flexsi_1839

41. Cytidine-5'-monophosphate phosphohydrolase, EC 3.1.3.1, 3.1.3.2, 3.1.3.5
   H2O + CMP <-> cytidine + phosphate  (intracellular)
   Genes: Flexsi_1501